Agrobacterium tumefaciens str. C58 SEED model (ModelSEED/ProjectNotebooks): Formaldehyde assimilation: Ribulose monophosphate pathway
Organism: Agrobacterium fabrum str. C58
8 reactions and 9 genes.

1. D-Glucose-6-phosphate ketol-isomerase (rxn00558), EC 5.3.1.9
   D-glucose-6-phosphate <-> D-fructose-6-phosphate  (cytosol)
   Genes: peg.857

2. L-Glutamine:D-fructose-6-phosphate aminotransferase (hexose (rxn00555), EC 2.6.1.16
   L-Glutamine + D-fructose-6-phosphate <-> L-Glutamate + D-Glucosamine phosphate  (cytosol)
   Genes: peg.148

3. beta-D-Glucose 6-phosphate ketol-isomerase (rxn02380), EC 5.3.1.9
   beta-D-Glucose 6-phosphate <-> D-fructose-6-phosphate  (cytosol)
   Genes: peg.857

4. D-Glucose-6-phosphate:NADP+ 1-oxoreductase (rxn00604), EC 1.1.1.49
   NADP + D-glucose-6-phosphate <-> NADPH + H+ + 6-phospho-D-glucono-1-5-lactone  (cytosol)
   Genes: peg.1513 or peg.4597

5. D-Fructose-1,6-bisphosphate D-glyceraldehyde-3-phosphate-lyase (rxn00786), EC 4.1.2.13
   D-fructose-1,6-bisphosphate <-> Glycerone-phosphate + Glyceraldehyde3-phosphate  (cytosol)
   Genes: peg.2884

6. 2-dehydro-3-deoxy-D-gluconate-6-phosphate (rxn03884), EC 4.1.2.14
   2-Keto-3-deoxy-6-phosphogluconate <-> Pyruvate + Glyceraldehyde3-phosphate  (cytosol)
   Genes: peg.4245

7. 6-Phospho-D-gluconate hydro-lyase (rxn01477), EC 4.2.1.12
   6-Phospho-D-gluconate -> H2O + 2-Keto-3-deoxy-6-phosphogluconate  (cytosol)
   Genes: peg.1511

8. 6-Phospho-D-gluconate:NADP+ 2-oxidoreductase (decarboxylating) (rxn01115), EC 1.1.1.44
   NADP + 6-Phospho-D-gluconate -> NADPH + CO2 + D-Ribulose5-phosphate  (cytosol)
   Genes: peg.1999 or peg.4596

Genes: peg.857, peg.1513, peg.4597, peg.2884, peg.148, peg.1511, peg.1999, peg.4596, peg.4245